One subsystem of AGORA2 Streptococcus equi subsp zooepidemicus MGCS10565, a genome-scale metabolic model of Streptococcus equi subsp zooepidemicus MGCS10565, version 2.01: 107 reactions and 11 genes.

reaction | equation | compartment | EC | gene rule | PMID
14-methyl-hexa-decanoyl-ACP[acyl-carrier-protein] transferase | 14-methyl-hexa-decanoyl-ACP + CoA <=> acyl carrier protein + fa12coa,Anteiso-C17:0 CoA Anteisoheptadecanoyl-CoA | cytosol | 2.3.1.180 | SEZ_RS02175 | -
2-methylbutanoyl-CoA[acyl-carrier-protein] transferase | 2-methylbutanoyl-CoA(4-) + acyl carrier protein <=> 2-methylbutanoyl-ACP,2-methylbutyryl-ACP + CoA | cytosol | 2.3.1.180 | SEZ_RS02175 | -
12-methyl-tetra-decanoyl-ACP[acyl-carrier-protein] transferase | 12-methyl-tetra-decanoyl-ACP + CoA <=> acyl carrier protein + fa4coa,Anteiso-C15:0 CoA Anteisopentadecanoyl-CoA | cytosol | 2.3.1.180 | SEZ_RS02175 | -
2-methylpropionyl-CoA[acyl-carrier-protein] transferase | acyl carrier protein + isobutyryl-CoA(4-) <=> 2-methylpropionyl-ACP,isobutyryl-ACP + CoA | cytosol | 2.3.1.180 | SEZ_RS02175 | -
14-methyl-pentadecanoyl-ACP[acyl-carrier-protein] transferase | 14-methyl-pentadecanoyl-ACP + CoA <=> acyl carrier protein + fa6coa,Iso-C16:0 CoA Isohexadecanoyl-CoA | cytosol | 2.3.1.180 | SEZ_RS02175 | -
15-methyl-hexa-decanoyl-ACP[acyl-carrier-protein] transferase | 15-methyl-hexa-decanoyl-ACP + CoA <=> acyl carrier protein + fa11coa, Iso-C17:0 CoA Isoheptadecanoyl-CoA | cytosol | 2.3.1.180 | SEZ_RS02175 | -
13-methyl-tetra-decanoyl-ACP[acyl-carrier-protein] transferase | 13-methyl-tetra-decanoyl-ACP + CoA <=> acyl carrier protein + fa3coa,Iso-C15:0 CoA Isopentadecanoyl-CoA | cytosol | 2.3.1.180 | SEZ_RS02175 | -
12-methyl-tridecanoyl-ACP[acyl-carrier-protein] transferase | 12-methyl-tridecanoyl-ACP + CoA <=> acyl carrier protein + fa1coa,Iso-C14:0 CoA Isotetradecanoyl-CoA | cytosol | 2.3.1.180 | SEZ_RS02175 | -
3-methylbutanoyl-CoA[acyl-carrier-protein] transferase | acyl carrier protein + Isovaleryl-CoA <=> 3-methylbutanoyl-ACP,isovaleryl-ACP + CoA | cytosol | 2.3.1.180 | SEZ_RS02175 | -
hexadecanoyl-ACP[acyl-carrier-protein] transferase | CoA + Palmitoyl-ACP (n-C16:0ACP) <=> acyl carrier protein + Palmitoyl-CoA (n-C16:0CoA) | cytosol | 2.3.1.180 | SEZ_RS02175 | -
stearyl-ACP[acyl-carrier-protein] transferase | CoA + Octadecanoyl-ACP (n-C18:0ACP) <=> acyl carrier protein + Stearoyl-CoA (n-C18:0CoA) | cytosol | 2.3.1.180 | SEZ_RS02175 | -
tetradecanoyl-ACP[acyl-carrier-protein] transferase | CoA + Myristoyl-ACP (n-C14:0ACP) <=> acyl carrier protein + Tetradecanoyl-CoA (n-C14:0CoA) | cytosol | 2.3.1.180 | SEZ_RS02175 | -
myristoyl-1-acylglycerol-3-phosphate O-acyltransferase | 1-tetradecanoyl-sn-glycerol 3-phosphate + Tetradecanoyl-CoA (n-C14:0CoA) => CoA + 1,2-ditetradecanoyl-sn-glycerol 3-phosphate | cytosol | 2.3.1.51 | SEZ_RS03270 | -
CDP-diacylglycerol synthetase (n-C14:0) | CTP + H+ + 1,2-ditetradecanoyl-sn-glycerol 3-phosphate => CDP-1,2-ditetradecanoylglycerol + Diphosphate | cytosol | 2.7.7.41 | SEZ_RS08630 | -
Phosphatidylglycerol synthase (n-C14:0) | CDP-1,2-ditetradecanoylglycerol + Glycerol 3-phosphate => CMP + H+ + Phosphatidylglycerophosphate (ditetradecanoyl, n-C14:0) | cytosol | 2.7.8.5 | SEZ_RS09410 | -
stearoyl-1-acylglycerol-3-phosphate O-acyltransferase | 1-octadecanoyl-sn-glycerol 3-phosphate + Stearoyl-CoA (n-C18:0CoA) => CoA + 1,2-dioctadecanoyl-sn-glycerol 3-phosphate | cytosol | 2.3.1.51 | SEZ_RS03270 | -
CDP-diacylglycerol synthetase (n-C18:0) | CTP + H+ + 1,2-dioctadecanoyl-sn-glycerol 3-phosphate => CDP-1,2-dioctadecanoylglycerol + Diphosphate | cytosol | 2.7.7.41 | SEZ_RS08630 | -
Phosphatidylglycerol synthase (n-C18:0) | CDP-1,2-dioctadecanoylglycerol + Glycerol 3-phosphate => CMP + H+ + Phosphatidylglycerophosphate (dioctadecanoyl, n-C18:0) | cytosol | 2.7.8.5 | SEZ_RS09410 | -
phosphatidylglycerol phosphate phosphatase (n-C18:0) | H2O + Phosphatidylglycerophosphate (dioctadecanoyl, n-C18:0) => Phosphatidylglycerol (dioctadecanoyl, n-C18:0) + phosphate | cytosol | 3.1.3.27 | - | -
stearoyl-cardiolipin synthase | 2 Phosphatidylglycerol (dioctadecanoyl, n-C18:0) <=> cardiolipin (tetraoctadecanoyl, n-C18:0) + Glycerol | cytosol | 2.7.8.- | SEZ_RS04675 | -
myristoyl-cardiolipin synthase | 2 Phosphatidylglycerol (ditetradecanoyl, n-C14:0) <=> cardiolipin (tetratetradecanoyl, n-C14:0) + Glycerol | cytosol | 2.7.8.- | SEZ_RS04675 | -
palmitoyl-cardiolipin synthase | 2 Phosphatidylglycerol (dihexadecanoyl, n-C16:0) <=> cardiolipin (tetrahexadecanoyl, n-C16:0) + Glycerol | cytosol | 2.7.8.- | SEZ_RS04675 | -
anteisopentadecanoyl-cardiolipin synthase | 2 Phosphatidylglycerol (12-methyl-tetradecanoyl, anteiso-C15) <=> cardiolipin (12-methyl-tetradecanoyl, anteiso-C15) + Glycerol | cytosol | 2.7.8.- | SEZ_RS04675 | -
anteisoheptadecanoyl-cardiolipin synthase | 2 Phosphatidylglycerol (14-methyl-hexadecanoyl, anteiso-C17) <=> cardiolipin (14-methyl-hexadecanoyl, anteiso-C17) + Glycerol | cytosol | 2.7.8.- | SEZ_RS04675 | -
isotetradecanoyl-cardiolipin synthase | 2 Phosphatidylglycerol (12-methyltridecanoyl, iso-C14) <=> cardiolipin (12-methyl-tridecanoyl, iso-C14) + Glycerol | cytosol | 2.7.8.- | SEZ_RS04675 | -
isopentadecanoyl-cardiolipin synthase | 2 Phosphatidylglycerol (13-methyltetradecanoyl, iso-C15) <=> cardiolipin (13-methyl-tetradecanoyl, iso-C15) + Glycerol | cytosol | 2.7.8.- | SEZ_RS04675 | -
isohexadecanoyl-cardiolipin synthase | 2 Phosphatidylglycerol (14-methylpentadecanoyl, iso-C16) <=> cardiolipin (14-methyl-pentadecanoyl, iso-C16) + Glycerol | cytosol | 2.7.8.- | SEZ_RS04675 | -
isoheptadecanoyl-cardiolipin synthase | 2 Phosphatidylglycerol (15-methyl-hexadecanoyl, iso-C17) <=> cardiolipin (15-methyl-hexadecanoyl, iso-C17) + Glycerol | cytosol | 2.7.8.- | SEZ_RS04675 | -
Glycerol dehydrogenase | Glycerol + NAD+ => glycerone + H+ + NADH | cytosol | 1.1.1.6 | SEZ_RS08820 | -
Glycerol Kinase | ATP + Glycerol => ADP + Glycerol 3-phosphate + H+ | cytosol | 2.7.1.30 | SEZ_RS07770 | -
glycerol-3-phosphate acyltransferase (C12:0) | Dodecanoyl-ACP (n-C12:0ACP) + Glycerol 3-phosphate => 1-acyl-sn-glycerol 3-phosphate(2-) + acyl carrier protein | cytosol | 2.3.1.15 | SEZ_RS00210 and SEZ_RS05640 | -
1-tetradecanoyl-sn-glycerol 3-phosphate O-acyltransferase (n-C12:0) | 1-acyl-sn-glycerol 3-phosphate(2-) + Dodecanoyl-ACP (n-C12:0ACP) => acyl carrier protein + 1,2-didodecanoyl-sn-glycerol 3-phosphate | cytosol | 2.3.1.51 | SEZ_RS03270 | -
CDP-diacylglycerol synthetase (n-C12:0) | CTP + H+ + 1,2-didodecanoyl-sn-glycerol 3-phosphate => CDP-1,2-didodecanoylglycerol + Diphosphate | cytosol | 2.7.7.41 | SEZ_RS08630 | -
Phosphatidylglycerol synthase (n-C12:0) | CDP-1,2-didodecanoylglycerol + Glycerol 3-phosphate => CMP + H+ + Phosphatidylglycerophosphate (didodecanoyl, n-C12:0) | cytosol | 2.7.8.5 | SEZ_RS09410 | -
glycerol-3-phosphate acyltransferase (C14:0) | Glycerol 3-phosphate + Myristoyl-ACP (n-C14:0ACP) => 1-tetradecanoyl-sn-glycerol 3-phosphate + acyl carrier protein | cytosol | 2.3.1.15 | SEZ_RS05640 and SEZ_RS00210 | -
1-tetradecanoyl-sn-glycerol 3-phosphate O-acyltransferase (n-C14:0) | 1-tetradecanoyl-sn-glycerol 3-phosphate + Myristoyl-ACP (n-C14:0ACP) => acyl carrier protein + 1,2-ditetradecanoyl-sn-glycerol 3-phosphate | cytosol | 2.3.1.51 | SEZ_RS03270 | -
glycerol-3-phosphate acyltransferase (C14:1) | Glycerol 3-phosphate + cis-tetradec-7-enoyl-[acyl-carrier protein] (n-C14:1) => 1-tetradec-7-enoyl-sn-glycerol 3-phosphate + acyl carrier protein | cytosol | 2.3.1.15 | SEZ_RS00210 and SEZ_RS05640 | -
1-tetradec-7-enoyl-sn-glycerol 3-phosphate O-acyltransferase (n-C14:1) | 1-tetradec-7-enoyl-sn-glycerol 3-phosphate + cis-tetradec-7-enoyl-[acyl-carrier protein] (n-C14:1) => acyl carrier protein + 1,2-ditetradec-7-enoyl-sn-glycerol 3-phosphate | cytosol | 2.3.1.51 | SEZ_RS03270 | -
CDP-diacylglycerol synthetase (n-C14:1) | CTP + H+ + 1,2-ditetradec-7-enoyl-sn-glycerol 3-phosphate => CDP-1,2-ditetradec-7-enoylglycerol + Diphosphate | cytosol | 2.7.7.41 | SEZ_RS08630 | -
Phosphatidylglycerol synthase (n-C14:1) | CDP-1,2-ditetradec-7-enoylglycerol + Glycerol 3-phosphate => CMP + H+ + Phosphatidylglycerophosphate (ditetradec-7-enoyl, n-C14:1) | cytosol | 2.7.8.5 | SEZ_RS09410 | -
glycerol-3-phosphate acyltransferase (C16:0) | Glycerol 3-phosphate + Palmitoyl-ACP (n-C16:0ACP) => 1-hexadecanoyl-sn-glycerol 3-phosphate + acyl carrier protein | cytosol | 2.3.1.15 | SEZ_RS00210 and SEZ_RS05640 | -
palmitoyl-1-acylglycerol-3-phosphate O-acyltransferase | 1-hexadecanoyl-sn-glycerol 3-phosphate + Palmitoyl-CoA (n-C16:0CoA) => CoA + 1,2-dihexadecanoyl-sn-glycerol 3-phosphate | cytosol | 2.3.1.51 | SEZ_RS03270 | -
CDP-diacylglycerol synthetase (n-C16:0) | CTP + H+ + 1,2-dihexadecanoyl-sn-glycerol 3-phosphate => CDP-1,2-dihexadecanoylglycerol + Diphosphate | cytosol | 2.7.7.41 | SEZ_RS08630 | -
Phosphatidylglycerol synthase (n-C16:0) | CDP-1,2-dihexadecanoylglycerol + Glycerol 3-phosphate => CMP + H+ + Phosphatidylglycerophosphate (dihexadecanoyl, n-C16:0) | cytosol | 2.7.8.5 | SEZ_RS09410 | -
1-hexadecanoyl-sn-glycerol 3-phosphate O-acyltransferase (n-C16:0) | 1-hexadecanoyl-sn-glycerol 3-phosphate + Palmitoyl-ACP (n-C16:0ACP) => acyl carrier protein + 1,2-dihexadecanoyl-sn-glycerol 3-phosphate | cytosol | 2.3.1.51 | SEZ_RS03270 | -
glycerol-3-phosphate acyltransferase (C16:1) | Glycerol 3-phosphate + cis-hexadec-9-enoyl-[acyl-carrier protein] (n-C16:1) => 1-hexadec-9-enoyl-sn-glycerol 3-phosphate + acyl carrier protein | cytosol | 2.3.1.15 | SEZ_RS05640 and SEZ_RS00210 | -
1-hexadec-7-enoyl-sn-glycerol 3-phosphate O-acyltransferase (n-C16:1) | 1-hexadec-9-enoyl-sn-glycerol 3-phosphate + cis-hexadec-9-enoyl-[acyl-carrier protein] (n-C16:1) => acyl carrier protein + 1,2-dihexadec-9-enoyl-sn-glycerol 3-phosphate | cytosol | 2.3.1.51 | SEZ_RS03270 | -
CDP-diacylglycerol synthetase (n-C16:1) | CTP + H+ + 1,2-dihexadec-9-enoyl-sn-glycerol 3-phosphate => CDP-1,2-dihexadec-9-enoylglycerol + Diphosphate | cytosol | 2.7.7.41 | SEZ_RS08630 | -
Phosphatidylglycerol synthase (n-C16:1) | CDP-1,2-dihexadec-9-enoylglycerol + Glycerol 3-phosphate => CMP + H+ + Phosphatidylglycerophosphate (dihexadec-9-enoyl, n-C16:1) | cytosol | 2.7.8.5 | SEZ_RS09410 | -
glycerol-3-phosphate acyltransferase (C18:0) | Glycerol 3-phosphate + Octadecanoyl-ACP (n-C18:0ACP) => 1-octadecanoyl-sn-glycerol 3-phosphate + acyl carrier protein | cytosol | 2.3.1.15 | SEZ_RS05640 and SEZ_RS00210 | -
1-octadecanoyl-sn-glycerol 3-phosphate O-acyltransferase (n-C18:0) | 1-octadecanoyl-sn-glycerol 3-phosphate + Octadecanoyl-ACP (n-C18:0ACP) => acyl carrier protein + 1,2-dioctadecanoyl-sn-glycerol 3-phosphate | cytosol | 2.3.1.51 | SEZ_RS03270 | -
glycerol-3-phosphate acyltransferase (C18:1) | Glycerol 3-phosphate + cis-octadec-11-enoyl-[acyl-carrier protein] (n-C18:1) => 1-octadec-11-enoyl-sn-glycerol 3-phosphate + acyl carrier protein | cytosol | 2.3.1.15 | SEZ_RS00210 and SEZ_RS05640 | -
1-octadec-7-enoyl-sn-glycerol 3-phosphate O-acyltransferase (n-C18:1) | 1-octadec-11-enoyl-sn-glycerol 3-phosphate + cis-octadec-11-enoyl-[acyl-carrier protein] (n-C18:1) => acyl carrier protein + 1,2-dioctadec-11-enoyl-sn-glycerol 3-phosphate | cytosol | 2.3.1.51 | SEZ_RS03270 | -
CDP-diacylglycerol synthetase (n-C18:1) | CTP + H+ + 1,2-dioctadec-11-enoyl-sn-glycerol 3-phosphate => CDP-1,2-dioctadec-11-enoylglycerol + Diphosphate | cytosol | 2.7.7.41 | SEZ_RS08630 | -
Phosphatidylglycerol synthase (n-C18:1) | CDP-1,2-dioctadec-11-enoylglycerol + Glycerol 3-phosphate => CMP + H+ + Phosphatidylglycerophosphate (dioctadec-11-enoyl, n-C18:1) | cytosol | 2.7.8.5 | SEZ_RS09410 | -
anteisopentadecanoyl-glycerol-3-phosphate O-acyltransferase | fa4coa,Anteiso-C15:0 CoA Anteisopentadecanoyl-CoA + Glycerol 3-phosphate + H+ => 1-anteisopentadecanoyl-sn-glycerol 3-phosphate (12-methyl-tetradecanoyl, anteiso-C15) + CoA | cytosol | 2.3.1.15 | SEZ_RS00210 and SEZ_RS05640 | -
anteisopentadecanoyl-1-acylglycerol-3-phosphate O-acyltransferase | 1-anteisopentadecanoyl-sn-glycerol 3-phosphate (12-methyl-tetradecanoyl, anteiso-C15) + fa4coa,Anteiso-C15:0 CoA Anteisopentadecanoyl-CoA => CoA + H+ + 1,2-dianteisopentadecanoyl-sn-glycerol 3-phosphate (12-methyl-tetradecanoyl, anteiso-C15) | cytosol | 2.3.1.51 | SEZ_RS03270 | -
anteisopentadecanoyl-phosphatidate cytidylyltransferase | CTP + H+ + 1,2-dianteisopentadecanoyl-sn-glycerol 3-phosphate (12-methyl-tetradecanoyl, anteiso-C15) => CDP-1,2-dianteisopentadecanoylglycerol (12-methyl-tetradecanoyl, anteiso-C15) + Diphosphate | cytosol | 2.7.7.41 | SEZ_RS08630 | -
anteisopentadecanoyl-CDPdiacylglycerolsn-glycerol-3-phosphate 3-phosphatidyltransferase | CDP-1,2-dianteisopentadecanoylglycerol (12-methyl-tetradecanoyl, anteiso-C15) + Glycerol 3-phosphate => CMP + H+ + Phosphatidylglycerophosphate (12-methyl-tetradecanoyl, anteiso-C15) | cytosol | 2.7.8.5 | SEZ_RS09410 | -
anteisoheptadecanoyl-glycerol-3-phosphate O-acyltransferase | fa12coa,Anteiso-C17:0 CoA Anteisoheptadecanoyl-CoA + Glycerol 3-phosphate => 1-anteisoheptadecanoyl-sn-glycerol 3-phosphate (14-methyl-hexadecanoyl, anteiso-C17) + CoA | cytosol | 2.3.1.15 | SEZ_RS05640 and SEZ_RS00210 | -
anteisoheptadecanoyl-1-acylglycerol-3-phosphate O-acyltransferase | 1-anteisoheptadecanoyl-sn-glycerol 3-phosphate (14-methyl-hexadecanoyl, anteiso-C17) + fa12coa,Anteiso-C17:0 CoA Anteisoheptadecanoyl-CoA => CoA + 1,2-dianteisoheptadecanoyl-sn-glycerol 3-phosphate (14-methyl-hexadecanoyl, anteiso-C17) | cytosol | 2.3.1.51 | SEZ_RS03270 | -
anteisoheptadecanoyl-phosphatidate cytidylyltransferase | CTP + H+ + 1,2-dianteisoheptadecanoyl-sn-glycerol 3-phosphate (14-methyl-hexadecanoyl, anteiso-C17) => CDP-1,2-dianteisoheptadecanoylglycerol (14-methyl-hexadecanoyl, anteiso-C17) + Diphosphate | cytosol | 2.7.7.41 | SEZ_RS08630 | -
anteisoheptadecanoyl-CDPdiacylglycerolsn-glycerol-3-phosphate 3-phosphatidyltransferase | CDP-1,2-dianteisoheptadecanoylglycerol (14-methyl-hexadecanoyl, anteiso-C17) + Glycerol 3-phosphate => CMP + H+ + Phosphatidylglycerophosphate (14-methyl-hexadecanoyl, anteiso-C17) | cytosol | 2.7.8.5 | SEZ_RS09410 | -
anteisoheptadecanoyl-Phosphatidylglycerophosphate phosphohydrolase | H2O + Phosphatidylglycerophosphate (14-methyl-hexadecanoyl, anteiso-C17) => Phosphatidylglycerol (14-methyl-hexadecanoyl, anteiso-C17) + phosphate | cytosol | 3.1.3.27 | - | -
anteisoheptadecanoyl-CDPdiacylglycerol-serine O-phosphatidyltransferase | CDP-1,2-dianteisoheptadecanoylglycerol (14-methyl-hexadecanoyl, anteiso-C17) + L-serine => CMP + H+ + Phosphatidylserine (14-methyl-hexadecanoyl, anteiso-C17) | cytosol | 2.7.8.8 | - | -
anteisoheptadecanoyl-phosphatidylserine decarboxylase | H+ + Phosphatidylserine (14-methyl-hexadecanoyl, anteiso-C17) => CO2 + Phosphatidylethanolamine (14-methyl-hexadecanoyl, anteiso-C17) | cytosol | 4.1.1.65 | - | -
anteisoheptadecanoyl-phosphatidic acid phosphatase | H2O + 1,2-dianteisoheptadecanoyl-sn-glycerol 3-phosphate (14-methyl-hexadecanoyl, anteiso-C17) => 1,2-Dianteisoheptadecanoyl-sn-glycerol + phosphate | cytosol | 3.1.3.4 | - | -
anteisoheptadecanoyl-UDP-glucosyltransferase (monoglucosyl) | 1,2-Dianteisoheptadecanoyl-sn-glycerol + UDPglucose <=> H+ + Monoglucosyl-1,2 dianteisoheptadecanoylglycerol + UDP | cytosol | - | - | -
anteisoheptadecanoyl-UDP-glucosyltransferase (diglucosyl) | Monoglucosyl-1,2 dianteisoheptadecanoylglycerol + UDPglucose <=> Diglucosyl-1,2 dianteisoheptadecanoylglycerol + H+ + UDP | cytosol | - | - | -
anteisoheptadecanoyl-Diacylglycerol kinase | 1,2-Dianteisoheptadecanoyl-sn-glycerol + ATP => ADP + H+ + 1,2-dianteisoheptadecanoyl-sn-glycerol 3-phosphate (14-methyl-hexadecanoyl, anteiso-C17) | cytosol | 2.7.1.107 | SEZ_RS06965 | -
isotetradecanoyl-glycerol-3-phosphate O-acyltransferase | Glycerol 3-phosphate + H+ + fa1coa,Iso-C14:0 CoA Isotetradecanoyl-CoA => 1-isotetradecanoyl-sn-glycerol 3-phosphate (12-methyl-tridecanoyl, iso-C14) + CoA | cytosol | 2.3.1.15 | SEZ_RS00210 and SEZ_RS05640 | -
isotetradecanoyl-1-acylglycerol-3-phosphate O-acyltransferase | 1-isotetradecanoyl-sn-glycerol 3-phosphate (12-methyl-tridecanoyl, iso-C14) + fa1coa,Iso-C14:0 CoA Isotetradecanoyl-CoA => CoA + H+ + 1,2-diisotetradecanoyl-sn-glycerol 3-phosphate (12-methyl-tridecanoyl, iso-C14) | cytosol | 2.3.1.51 | SEZ_RS03270 | -
isotetradecanoyl-phosphatidate cytidylyltransferase | CTP + H+ + 1,2-diisotetradecanoyl-sn-glycerol 3-phosphate (12-methyl-tridecanoyl, iso-C14) => CDP-1,2-diisotetradecanoylglycerol (12-methyl-tridecanoyl, iso-C14) + Diphosphate | cytosol | 2.7.7.41 | SEZ_RS08630 | -
isotetradecanoyl-CDPdiacylglycerolsn-glycerol-3-phosphate 3-phosphatidyltransferase | CDP-1,2-diisotetradecanoylglycerol (12-methyl-tridecanoyl, iso-C14) + Glycerol 3-phosphate => CMP + H+ + Phosphatidylglycerophosphate (12-methyltridecanoyl, iso-C14) | cytosol | 2.7.8.5 | SEZ_RS09410 | -
isopentadecanoyl-glycerol-3-phosphate O-acyltransferase | Glycerol 3-phosphate + H+ + fa3coa,Iso-C15:0 CoA Isopentadecanoyl-CoA => 1-isopentadecanoyl-sn-glycerol 3-phosphate (13-methyl-tetradecanoyl, iso-C15) + CoA | cytosol | 2.3.1.15 | SEZ_RS00210 and SEZ_RS05640 | -
isopentadecanoyl-1-acylglycerol-3-phosphate O-acyltransferase | 1-isopentadecanoyl-sn-glycerol 3-phosphate (13-methyl-tetradecanoyl, iso-C15) + fa3coa,Iso-C15:0 CoA Isopentadecanoyl-CoA => CoA + H+ + 1,2-diisopentadecanoyl-sn-glycerol 3-phosphate (13-methyl-tetradecanoyl, iso-C15) | cytosol | 2.3.1.51 | SEZ_RS03270 | -
isopentadecanoyl-phosphatidate cytidylyltransferase | CTP + H+ + 1,2-diisopentadecanoyl-sn-glycerol 3-phosphate (13-methyl-tetradecanoyl, iso-C15) => CDP-1,2-diisopentadecanoylglycerol (13-methyl-tetradecanoyl, iso-C15) + Diphosphate | cytosol | 2.7.7.41 | SEZ_RS08630 | -
isopentadecanoyl-CDPdiacylglycerolsn-glycerol-3-phosphate 3-phosphatidyltransferase | CDP-1,2-diisopentadecanoylglycerol (13-methyl-tetradecanoyl, iso-C15) + Glycerol 3-phosphate => CMP + H+ + Phosphatidylglycerophosphate (13-methyltetradecanoyl, iso-C15) | cytosol | 2.7.8.5 | SEZ_RS09410 | -
isohexadecanoyl-glycerol-3-phosphate O-acyltransferase | Glycerol 3-phosphate + H+ + fa6coa,Iso-C16:0 CoA Isohexadecanoyl-CoA => 1-isohexadecanoyl-sn-glycerol 3-phosphate (14-methyl-pentadecanoyl, iso-C16) + CoA | cytosol | 2.3.1.15 | SEZ_RS05640 and SEZ_RS00210 | -
isohexadecanoyl-1-acylglycerol-3-phosphate O-acyltransferase | 1-isohexadecanoyl-sn-glycerol 3-phosphate (14-methyl-pentadecanoyl, iso-C16) + fa6coa,Iso-C16:0 CoA Isohexadecanoyl-CoA => CoA + H+ + 1,2-diisohexadecanoyl-sn-glycerol 3-phosphate (14-methyl-pentadecanoyl, iso-C16) | cytosol | 2.3.1.51 | SEZ_RS03270 | -
isohexadecanoyl-phosphatidate cytidylyltransferase | CTP + H+ + 1,2-diisohexadecanoyl-sn-glycerol 3-phosphate (14-methyl-pentadecanoyl, iso-C16) => CDP-1,2-diisohexadecanoylglycerol (14-methyl-pentadecanoyl, iso-C16) + Diphosphate | cytosol | 2.7.7.41 | SEZ_RS08630 | -
isohexadecanoyl-CDPdiacylglycerolsn-glycerol-3-phosphate 3-phosphatidyltransferase | CDP-1,2-diisohexadecanoylglycerol (14-methyl-pentadecanoyl, iso-C16) + Glycerol 3-phosphate => CMP + H+ + Phosphatidylglycerophosphate (14-methylpentadecanoyl, iso-C16) | cytosol | 2.7.8.5 | SEZ_RS09410 | -
isoheptadecanoyl-glycerol-3-phosphate O-acyltransferase | Glycerol 3-phosphate + fa11coa, Iso-C17:0 CoA Isoheptadecanoyl-CoA => 1-isoheptadecanoyl-sn-glycerol 3-phosphate (15-methyl-hexadecanoyl, iso-C17) + CoA | cytosol | 2.3.1.15 | SEZ_RS00210 and SEZ_RS05640 | -
isoheptadecanoyl-1-acylglycerol-3-phosphate O-acyltransferase | 1-isoheptadecanoyl-sn-glycerol 3-phosphate (15-methyl-hexadecanoyl, iso-C17) + fa11coa, Iso-C17:0 CoA Isoheptadecanoyl-CoA => CoA + 1,2-diisoheptadecanoyl-sn-glycerol 3-phosphate (15-methyl-hexadecanoyl, iso-C17) | cytosol | 2.3.1.51 | SEZ_RS03270 | -
isoheptadecanoyl-phosphatidate cytidylyltransferase | CTP + H+ + 1,2-diisoheptadecanoyl-sn-glycerol 3-phosphate (15-methyl-hexadecanoyl, iso-C17) => CDP-1,2-diisoheptadecanoylglycerol (15-methyl-hexadecanoyl, iso-C17) + Diphosphate | cytosol | 2.7.7.41 | SEZ_RS08630 | -
isoheptadecanoyl-CDPdiacylglycerolsn-glycerol-3-phosphate 3-phosphatidyltransferase | CDP-1,2-diisoheptadecanoylglycerol (15-methyl-hexadecanoyl, iso-C17) + Glycerol 3-phosphate => CMP + H+ + Phosphatidylglycerophosphate (15-methyl-hexadecanoyl, iso-C17) | cytosol | 2.7.8.5 | SEZ_RS09410 | -
isoheptadecanoyl-Phosphatidylglycerophosphate phosphohydrolase | H2O + Phosphatidylglycerophosphate (15-methyl-hexadecanoyl, iso-C17) => Phosphatidylglycerol (15-methyl-hexadecanoyl, iso-C17) + phosphate | cytosol | 3.1.3.27 | - | -
isoheptadecanoyl-CDPdiacylglycerol-serine O-phosphatidyltransferase | CDP-1,2-diisoheptadecanoylglycerol (15-methyl-hexadecanoyl, iso-C17) + L-serine => CMP + H+ + Phosphatidylserine (15-methyl-hexadecanoyl, iso-C17) | cytosol | 2.7.8.8 | - | -
isoheptadecanoyl-phosphatidylserine decarboxylase | H+ + Phosphatidylserine (15-methyl-hexadecanoyl, iso-C17) => CO2 + Phosphatidylethanolamine (15-methyl-hexadecanoyl, iso-C17) | cytosol | 4.1.1.65 | - | -
isoheptadecanoyl-phosphatidic acid phosphatase | H2O + 1,2-diisoheptadecanoyl-sn-glycerol 3-phosphate (15-methyl-hexadecanoyl, iso-C17) => 1,2-Diisoheptadecanoyl-sn-glycerol + phosphate | cytosol | 3.1.3.4 | - | -
isoheptadecanoyl-Diacylglycerol kinase | 1,2-Diisoheptadecanoyl-sn-glycerol + ATP => ADP + H+ + 1,2-diisoheptadecanoyl-sn-glycerol 3-phosphate (15-methyl-hexadecanoyl, iso-C17) | cytosol | 2.7.1.107 | SEZ_RS06965 | -
glycerol-3-phosphate cytidylyltransferase | CTP + Glycerol 3-phosphate + H+ => CDPglycerol + Diphosphate | cytosol | 2.7.7.39 | - | -
Glycerol-3-Phosphate Dehydrogenase (NAD) | Glycerol 3-phosphate + NAD+ <=> Dihydroxyacetone phosphate + H+ + NADH | cytosol | 1.1.1.94 | SEZ_RS01225 | -
glycerol-3-phosphate dehydrogenase (NADP) | Glycerol 3-phosphate + NADP+ => Dihydroxyacetone phosphate + H+ + NADPH | cytosol | 1.1.1.94 | SEZ_RS01225 | -
Phosphatidylserine syntase (n-C18:0) | CDP-1,2-dioctadecanoylglycerol + L-serine => CMP + H+ + phosphatidylserine (dioctadecanoyl, n-C18:0) | cytosol | 2.7.8.8 | - | -
Phosphatidylserine decarboxylase (n-C18:0) | H+ + phosphatidylserine (dioctadecanoyl, n-C18:0) => CO2 + phosphatidylethanolamine (dioctadecanoyl, n-C18:0) | cytosol | 4.1.1.65 | - | -
diacylglycerol kinase (n-C12:0) | 1,2-Diacyl-sn-glycerol (didodecanoyl, n-C12:0) + ATP => ADP + H+ + 1,2-didodecanoyl-sn-glycerol 3-phosphate | cytosol | 2.7.1.107 | SEZ_RS06965 | -
diacylglycerol kinase (n-C14:0) | 1,2-Diacyl-sn-glycerol (ditetradecanoyl, n-C14:0) + ATP => ADP + H+ + 1,2-ditetradecanoyl-sn-glycerol 3-phosphate | cytosol | 2.7.1.107 | SEZ_RS06965 | -
diacylglycerol kinase (n-C14:1) | 1,2-Diacyl-sn-glycerol (ditetradec-7-enoyl, n-C14:1) + ATP => ADP + H+ + 1,2-ditetradec-7-enoyl-sn-glycerol 3-phosphate | cytosol | 2.7.1.107 | SEZ_RS06965 | -
diacylglycerol kinase (n-C16:0) | 1,2-Diacyl-sn-glycerol (dihexadecanoyl, n-C16:0) + ATP => ADP + H+ + 1,2-dihexadecanoyl-sn-glycerol 3-phosphate | cytosol | 2.7.1.107 | SEZ_RS06965 | -
diacylglycerol kinase (n-C16:1) | 1,2-Diacyl-sn-glycerol (dihexadec-9-enoyl, n-C16:1) + ATP => ADP + H+ + 1,2-dihexadec-9-enoyl-sn-glycerol 3-phosphate | cytosol | 2.7.1.107 | SEZ_RS06965 | -
diacylglycerol kinase (n-C18:0) | 1,2-Diacyl-sn-glycerol (dioctadecanoyl, n-C18:0) + ATP => ADP + H+ + 1,2-dioctadecanoyl-sn-glycerol 3-phosphate | cytosol | 2.7.1.107 | SEZ_RS06965 | -
diacylglycerol kinase (n-C18:1) | 1,2-Diacyl-sn-glycerol (dioctadec-11-enoyl, n-C18:1) + ATP => ADP + H+ + 1,2-dioctadec-11-enoyl-sn-glycerol 3-phosphate | cytosol | 2.7.1.107 | SEZ_RS06965 | -
anteisopentadecanoyl-Diacylglycerol kinase | 1,2-Dianteisopentadecanoyl-sn-glycerol + ATP => ADP + H+ + 1,2-dianteisopentadecanoyl-sn-glycerol 3-phosphate (12-methyl-tetradecanoyl, anteiso-C15) | cytosol | 2.7.1.107 | SEZ_RS06965 | -
isohexadecanoyl-Diacylglycerol kinase | 1,2-Diisohexadecanoyl-sn-glycerol + ATP => ADP + H+ + 1,2-diisohexadecanoyl-sn-glycerol 3-phosphate (14-methyl-pentadecanoyl, iso-C16) | cytosol | 2.7.1.107 | SEZ_RS06965 | -
isopentadecanoyl-Diacylglycerol kinase | 1,2-Diisopentadecanoyl-sn-glycerol + ATP => ADP + H+ + 1,2-diisopentadecanoyl-sn-glycerol 3-phosphate (13-methyl-tetradecanoyl, iso-C15) | cytosol | 2.7.1.107 | SEZ_RS06965 | -
isotetradecanoyl-Diacylglycerol kinase | 1,2-Diisotetradecanoyl-sn-glycerol + ATP => ADP + H+ + 1,2-diisotetradecanoyl-sn-glycerol 3-phosphate (12-methyl-tridecanoyl, iso-C14) | cytosol | 2.7.1.107 | SEZ_RS06965 | -

Subsystem: Glycerophospholipid metabolism